One subsystem of 1736229.0 (lanl/friendlyNets), a genome-scale metabolic model of Devosia sp. Leaf64: 49 reactions and 42 genes.
The model file names no subsystems; reactions are grouped by the subsystem or pathway that their identifiers have in BiGG, VMH, KEGG or MetaCyc, so a group may be only a fragment of its pathway.

1. ATP:CMP phosphotransferase, EC 2.7.4.14, 2.7.4.25
   CMP + ATP + H+ <-> CDP + ADP  (cytosol)
   Genes: WP_062628687.1

2. 2'-Deoxycytidine diphosphate:oxidized-thioredoxin 2'-oxidoreductase, EC 1.17.4.1
   CDP + trdrd -> H2O + dCDP + trdox  (cytosol)
   Genes: WP_062629761.1 and WP_062629759.1 and WP_244484003.1

3. ATP:dCDP phosphotransferase, EC 2.7.4.6
   dCDP + ATP <-> dCTP + ADP  (cytosol)
   Genes: WP_061907138.1

4. dCTP aminohydrolase, EC 3.5.4.13
   H2O + H+ + dCTP -> NH3 + dUTP  (cytosol)
   Genes: WP_082460884.1

5. ATP:dUDP phosphotransferase, EC 2.7.4.6
   dUDP + ATP <-> dUTP + ADP  (cytosol)
   Genes: WP_061907138.1

6. dUTP nucleotidohydrolase, EC 3.6.1.19, 3.6.1.23
   H2O + dUTP -> PPi + 2 H+ + dUMP  (cytosol)
   Genes: WP_062628788.1

7. ATP:dUMP phosphotransferase, EC 2.7.4.4, 2.7.4.9
   ATP + H+ + dUMP <-> ADP + dUDP  (cytosol)
   Genes: WP_062631311.1

8. 2'-Deoxyuridine 5'-monophosphate phosphohydrolase, EC 3.1.3.5
   H2O + dUMP -> Phosphate + Deoxyuridine  (cytosol)
   Genes: WP_162236080.1 or WP_062630963.1 or WP_062630201.1 or WP_062631563.1 or WP_062630201.1

9. ATP:deoxyuridine 5'-phosphotransferase, EC 2.7.1.21
   Deoxyuridine + ATP -> dUMP + ADP + H+  (cytosol)
   Genes: WP_062631659.1

10. 5,10-Methylenetetrahydrofolate:dUMP C-methyltransferase, EC 2.1.1.45
   5-10-Methylenetetrahydrofolate + dUMP -> dTMP + Dihydrofolate  (cytosol)
   Genes: WP_062631781.1

11. Thymidylate 5'-phosphohydrolase, EC 3.1.3.35, 3.1.3.5
   dTMP + H2O -> Phosphate + Thymidine  (cytosol)
   Genes: WP_062630201.1 or WP_162236080.1 or WP_062630963.1 or WP_062631563.1

12. thymidine:phosphate deoxy-alpha-D-ribosyltransferase, EC 2.4.2.2, 2.4.2.4
   Thymidine + Phosphate <-> Thymine + deoxyribose-1-phosphate  (cytosol)
   Genes: WP_062629331.1

13. deoxyuridine:orthophosphate 2-deoxy-D-ribosyltransferase, EC 2.4.2.1, 2.4.2.23, 2.4.2.3
   Phosphate + Deoxyuridine <-> Uracil + deoxyribose-1-phosphate  (cytosol)
   Genes: WP_062630622.1 or WP_062629328.1

14. UMP:diphosphate phospho-alpha-D-ribosyltransferase, EC 2.4.2.9
   Uracil + PRPP -> PPi + H+ + UMP  (cytosol)
   Genes: WP_061908069.1

15. Uridine 5'-monophosphate phosphohydrolase, EC 3.1.3.5
   H2O + UMP -> Uridine + Phosphate  (cytosol)
   Genes: WP_062630201.1 or WP_062631563.1 or WP_162236080.1 or WP_062630963.1

16. ATP:UMP phosphotransferase, EC 2.7.4.14, 2.7.4.22, 2.7.4.4
   ATP + H+ + UMP <-> ADP + UDP  (cytosol)
   Genes: WP_061911416.1

17. ATP:thymidine 5'-phosphotransferase, EC 2.7.1.21
   ATP + Thymidine -> ADP + H+ + dTMP  (cytosol)
   Genes: WP_062631659.1

18. ATP:dTMP phosphotransferase, EC 2.7.4.12, 2.7.4.13, 2.7.4.9
   ATP + H+ + dTMP <-> ADP + dTDP  (cytosol)
   Genes: WP_062631311.1

19. ATP:dTDP phosphotransferase, EC 2.7.4.6
   ATP + dTDP <-> ADP + TTP  (cytosol)
   Genes: WP_061907138.1

20. ATP:dCMP phosphotransferase, EC 2.7.4.14, 2.7.4.25
   dCMP + ATP + H+ <-> ADP + dCDP  (cytosol)
   Genes: WP_062628687.1

21. NADPH:oxidized-thioredoxin oxidoreductase, EC 1.6.4.5, 1.8.1.9
   NADPH + H+ + trdox <-> NADP + trdrd  (cytosol)
   Genes: WP_062630437.1 or WP_062628744.1 or WP_062630083.1 or WP_062631670.1

22. 2'-Deoxyuridine 5'-diphosphate:oxidized-thioredoxin 2'-oxidoreductase, EC 1.17.4.1
   UDP + trdrd -> H2O + dUDP + trdox  (cytosol)
   Genes: WP_062629761.1 and WP_062629759.1 and WP_244484003.1

23. ATP:CDP phosphotransferase, EC 2.7.4.6
   ATP + CDP <-> ADP + CTP  (cytosol)
   Genes: WP_061907138.1

24. CTP aminohydrolase, EC 3.5.4.13
   H2O + CTP + H+ -> NH3 + UTP  (cytosol)
   Genes: WP_082460884.1

25. Uridine triphosphate pyrophosphohydrolase, EC 3.6.1.19, 3.6.1.8
   H2O + UTP -> PPi + 2 H+ + UMP  (cytosol)
   Genes: WP_062630457.1

26. UTP:L-glutamine amido-ligase (ADP-forming), EC 6.3.4.2
   H2O + ATP + L-Glutamine + UTP -> ADP + Phosphate + L-Glutamate + CTP + 2 H+  (cytosol)
   Genes: WP_061906756.1

27. CTP diphosphohydrolase (diphosphate-forming), EC 3.6.1.-, 3.6.1.65, 3.6.1.8
   H2O + CTP -> PPi + CMP + 2 H+  (cytosol)
   Genes: WP_062630457.1

28. UTP:ammonia ligase(ADP-forming), EC 6.3.4.2
   ATP + NH3 + UTP -> ADP + Phosphate + CTP + 2 H+  (cytosol)
   Genes: WP_061906756.1

29. ATP:UDP phosphotransferase, EC 2.7.4.6
   ATP + UDP <-> ADP + UTP  (cytosol)
   Genes: WP_061907138.1

30. ATP:2'-deoxy-5-hydroxymethylcytidine-5'-diphosphate phosphotransferase, EC 2.7.4.6
   2'-Deoxy-5-hydroxymethylcytidine-5'-diphosphate + ATP -> 2'-Deoxy-5-hydroxymethylcytidine-5'-triphosphate + ADP  (cytosol)
   Genes: WP_061907138.1

31. 2'-Deoxycytidine 5'-monophosphate phosphohydrolase, EC 3.1.3.-, 3.1.3.5
   H2O + dCMP -> Deoxycytidine + Phosphate  (cytosol)
   Genes: WP_162236080.1 or WP_062630963.1 or WP_062631563.1 or WP_062630201.1

32. Deoxycytidine aminohydrolase, EC 3.5.4.14, 3.5.4.5
   H2O + H+ + Deoxycytidine -> NH3 + Deoxyuridine  (cytosol)
   Genes: WP_062629327.1

33. Cytosine aminohydrolase, EC 3.5.4.1
   Cytosine + H2O + H+ -> Uracil + NH3  (cytosol)
   Genes: WP_062631042.1 or WP_062631360.1

34. Orotidine-5'-phosphate:diphosphate phospho-alpha-D-ribosyl-transferase, EC 2.4.2.10
   PRPP + Orotate -> PPi + H+ + Orotidylic acid  (cytosol)
   Genes: WP_156352167.1

35. orotidine-5'-phosphate carboxy-lyase (UMP-forming), EC 4.1.1.23
   Orotidylic acid + H+ -> UMP + CO2  (cytosol)
   Genes: WP_062630537.1

36. (S)-Dihydroorotate amidohydrolase, EC 3.5.2.3
   H2O + S-Dihydroorotate <-> N-Carbamoyl-L-aspartate + H+  (cytosol)
   Genes: WP_062629099.1 or WP_062631170.1 or WP_062630306.1

37. 2',3'-Cyclic CMP 3'-nucleotidohydrolase, EC 3.1.4.16
   2',3'-Cyclic CMP + H2O -> 3'-CMP + H+  (cytosol)
   Genes: WP_062631680.1

38. Cytidine-5'-monophosphate phosphohydrolase, EC 3.1.3.5, 3.1.3.91
   H2O + CMP -> Cytidine + Phosphate  (cytosol)
   Genes: WP_062630201.1 or WP_062631563.1 or WP_162236080.1 or WP_062630963.1

39. Cytidine aminohydrolase, EC 3.5.4.5
   H2O + H+ + Cytidine -> NH3 + Uridine  (cytosol)
   Genes: WP_062629327.1

40. 2',3'-Cyclic UMP 3'-nucleotidohydrolase, EC 3.1.4.16
   2',3'-Cyclic UMP + H2O -> 3'-UMP + H+  (cytosol)
   Genes: WP_062631680.1

41. 5-Methylcytosine aminohydrolase, EC 3.5.4.1
   5-Methylcytosine + H2O + H+ -> NH3 + Thymine  (cytosol)
   Genes: WP_062631042.1 or WP_062631360.1

42. P1,P4-bis(5'-uridyl)-tetraphosphate uridylohydrolase, EC 3.6.1.17
   UppppU + H2O -> UTP + H+ + UMP  (cytosol)
   Genes: WP_210166234.1 or WP_156352103.1

43. hydrogen-carbonate:L-glutamine amido-ligase (ADP-forming, carbamate-phosphorylating), EC 6.3.5.5
   H2O + 2 ATP + L-Glutamine + H2CO3 -> 2 ADP + Phosphate + L-Glutamate + 2 H+ + Carbamoylphosphate  (cytosol)
   Genes: WP_061910668.1 and WP_062631683.1

44. Carbamoyl-phosphate:L-aspartate carbamoyltransferase, EC 2.1.3.2
   L-Aspartate + Carbamoylphosphate -> Phosphate + H+ + N-Carbamoyl-L-aspartate  (cytosol)
   Genes: WP_062630305.1

45. 5,6-Dihydrouracil amidohydrolase, EC 3.5.2.2
   Hydrouracil + H2O -> H+ + 3-Ureidopropanoate  (cytosol)
   Genes: WP_062628810.1

46. N-Carbamoyl-beta-alanine amidohydrolase, EC 3.5.1.6
   3-Ureidopropanoate + H2O + 2 H+ -> CO2 + NH3 + beta-Alanine  (cytosol)
   Genes: WP_062628811.1

47. 5,6-Dihydrothymine amidohydrolase, EC 3.5.2.2
   Dihydrothymine + H2O -> H+ + 3-Ureidoisobutyrate  (cytosol)
   Genes: WP_062628810.1

48. 3-Ureidoisobutyrate amidohydrolase, EC 3.5.1.6
   3-Ureidoisobutyrate + H2O + 2 H+ -> 3-Aminoisobutanoate + CO2 + NH3  (cytosol)
   Genes: WP_062628811.1

49. 3-hydroxypropionate:NADP+ oxidoreductase, EC 1.1.1.-, 1.1.1.298
   Hydracrylic acid + NADP <-> NADPH + H+ + 3-Oxopropanoate  (cytosol)
   Genes: WP_062631513.1

Subsystem: Pyrimidine metabolism